Nicotinate and nicotinamide metabolism in Actinosynnema mirum (strain ATCC 29888 / DSM 43827 / NBRC 14064 / IMRU 3971)
Subsystem of Path2Models BMID000000141939, a genome-scale metabolic model of Actinosynnema mirum (strain ATCC 29888 / DSM 43827 / NBRC 14064 / IMRU 3971). It holds 23 reactions and 31 genes.
The model assigns no subsystems; reactions are grouped by the KEGG pathway of their KEGG reaction, so a group may be only a fragment of its pathway. Arrows are two-way because the pipeline did not curate directions.

- H(+) + hydrogen peroxide + Iminoaspartate <-> dioxygen + L-aspartate(1-) in the intracellular. L-aspartate:oxygen oxidoreductase (EC 1.4.3.16), encoded by Amir_5729 or MetaCyc_GH7R_5791_MONOMER. KEGG R00481.
- H(+) + H(+) + Iminoaspartate + NADPH <-> L-aspartate(1-) + NADP(+) in the intracellular. L-aspartate:NADP+ oxidoreductase (deaminating) (EC 1.4.1.21), encoded by Amir_5729. KEGG R07407.
- H(+) + H(+) + NADH(2-) + Iminoaspartate <-> L-aspartate(1-) + NAD(+) in the intracellular. L-aspartate:NAD+ oxidoreductase (deaminating) (EC 1.4.1.21), encoded by Amir_5729. KEGG R07410.
- H2O + ATP + deamido-NAD(2-) + L-glutamine zwitterion <-> H(+) + diphosphate(3-) + AMP + NAD(+) + L-glutamate in the intracellular. Deamido-NAD+:L-glutamine amido-ligase (AMP-forming) (EC 6.3.1.5, 6.3.5.1), encoded by Amir_0908 or MetaCyc_GH7R_929_MONOMER. KEGG R00257.
- H2O + NAD(+) <-> 2 H(+) + AMP + beta-nicotinamide D-ribonucleotide in the intracellular. NAD+ phosphohydrolase (EC 3.6.1.22, 3.6.1.9, 6.5.1.2), encoded by Amir_0865 or MetaCyc_GH7R_2869_MONOMER or MetaCyc_GH7R_3055_MONOMER. KEGG R00103.
- H(+) + ATP + beta-nicotinamide D-ribonucleotide <-> diphosphate(3-) + NAD(+) in the intracellular. ATP:nicotinamide-nucleotide adenylyltransferase (EC 2.7.7.1, 2.7.7.18), encoded by Amir_1197. KEGG R00137.
- H(+) + NADP(+) + ADP <-> ATP + NAD(+) in the intracellular. ATP:NAD+ 2'-phosphotransferase (EC 2.7.1.23), encoded by Amir_5440 or Amir_1304 or Amir_4747 or Amir_4748 or Amir_4749 or Amir_5462 or MetaCyc_GH7R_5498_MONOMER. KEGG R00104.
- NADPH + NAD(+) <-> NADH(2-) + NADP(+) in the intracellular. NADPH:NAD+ oxidoreductase (EC 1.6.1.1, 1.6.1.2), encoded by Amir_5462 or Amir_1304 or Amir_4747 or Amir_4748 or Amir_4749 or Amir_5440 or MetaCyc_GH7R_4802_MONOMER or MetaCyc_GH7R_5523_MONOMER. KEGG R00112.
- H2O + NADP(+) <-> NAD(+) + phosphate in the intracellular. NADP+ 2'-phosphohydrolase (EC 3.1.3.-), no gene assigned. KEGG R00118.
- H(+) + diphosphate(3-) + AMP + NAD(+) <-> NH4(+) + ATP + deamido-NAD(2-) in the intracellular. deamido-NAD+:ammonia ligase (AMP-forming) (EC 6.3.1.5, 6.3.5.1), encoded by Amir_0908 or MetaCyc_GH7R_929_MONOMER. KEGG R00189.
- H2O + deamido-NAD(2-) <-> 2 H(+) + AMP + nicotinate beta-D-ribonucleotide in the intracellular. Deamino-NAD+ nucleotidohydrolase (EC 3.6.1.22, 3.6.1.9), encoded by Amir_0865. KEGG R03004.
- 2 H(+) + 5-phosphoribosyl diphosphate + quinolinate(2-) <-> diphosphate(3-) + CO(2) + nicotinate beta-D-ribonucleotide in the intracellular. Nicotinate-nucleotide:pyrophosphate phosphoribosyltransferase (carboxylating) (EC 2.4.2.19), encoded by Amir_5728 or MetaCyc_GH7R_5790_MONOMER. KEGG R03348.
- nicotinate beta-D-ribonucleotide + H2O <-> beta-D-ribosylnicotinate + phosphate in the intracellular. Nicotinate D-ribonucleotide phosphohydrolase (EC 3.1.3.5), encoded by Amir_0143 or Amir_4943. KEGG R03346.
- H(+) + nicotinate + alpha-D-ribose 1-phosphate(2-) <-> beta-D-ribosylnicotinate + phosphate in the intracellular. Nicotinate D-ribonucleoside:orthophosphate ribosyltransferase (EC 2.4.2.1), encoded by Amir_6421. KEGG R02295.
- H(+) + nicotinate beta-D-ribonucleotide + ATP <-> diphosphate(3-) + deamido-NAD(2-) in the intracellular. ATP:nicotinamide-nucleotide adenylyltransferase (EC 2.7.7.1, 2.7.7.18), encoded by Amir_1197 or MetaCyc_GH7R_1231_MONOMER. KEGG R03005.
- H(+) + nicotinate + 5-phosphoribosyl diphosphate <-> diphosphate(3-) + nicotinate beta-D-ribonucleotide in the intracellular. Nicotinate D-ribonucleotide:diphosphate phosphoribosyltransferase (EC 2.4.2.11), encoded by Amir_1004 or MetaCyc_GH7R_1032_MONOMER. KEGG R01724.
- H2O + beta-nicotinamide D-ribonucleotide <-> NH4(+) + nicotinate beta-D-ribonucleotide in the intracellular. Nicotinamide-D-ribonucleotide amidohydrolase (EC 3.5.1.42), no gene assigned. KEGG R02322.
- H2O + nicotinamide <-> NH4(+) + nicotinate in the intracellular. Nicotinamide amidohydrolase (EC 3.5.1.19), encoded by Amir_1003 or MetaCyc_GH7R_3476_MONOMER or MetaCyc_GH7R_4842_MONOMER. KEGG R01268.
- H2O + NAD(+) <-> H(+) + nicotinamide + ADP-D-ribose in the intracellular. NAD nucleosidase, mitochondrial (EC 3.2.2.5, 3.2.2.6, 3.5.1.-), no gene assigned. KEGG R00102.
- H(+) + nicotinamide + alpha-D-ribose 1-phosphate(2-) <-> beta-nicotinamide D-riboside + phosphate in the intracellular. N-Ribosylnicotinamide:orthophosphate ribosyltransferase (EC 2.4.2.1), encoded by Amir_6421. KEGG R02294.
- H2O + beta-nicotinamide D-ribonucleotide <-> beta-nicotinamide D-riboside + phosphate in the intracellular. Nicotinamide ribonucleotide phosphohydrolase (EC 3.1.3.5), encoded by Amir_0143 or Amir_4943 or MetaCyc_GH7R_147_MONOMER. KEGG R02323.
- H2O + beta-nicotinamide D-ribonucleotide <-> H(+) + nicotinamide + D-ribose 5-phosphate in the intracellular. Nicotinamide D-ribonucleotide phosphoribohydrolase (EC 3.2.2.14), no gene assigned. KEGG R01270.
- Iminoaspartate + glycerone phosphate <-> 2 H2O + quinolinate(2-) + phosphate in the intracellular. glycerone phosphate:iminosuccinate alkyltransferase (cyclizing) (EC 2.5.1.72), encoded by Amir_5730 or MetaCyc_GH7R_5792_MONOMER. KEGG R04292.